# Aminobenzoate degradation - Rhodococcus sp. DK17
KEGG pathway rhdk00627
Organism: Rhodococcus sp. DK17 (Prokaryotes > Bacteria > Actinomycetota > Rhodococcus)
The steps and any description are KEGG's general ones. This genome's genes are matched to them by orthology.
Only part of this genome's gene assignments is listed here.
Class: Metabolism > Xenobiotics biodegradation and metabolism

Reactions
* 4-Hydroxyphenylglyoxylate => 4-Hydroxybenzaldehyde. 4-Hydroxyphenylglyoxylate <=> 4-Hydroxybenzaldehyde + CO2 (R02672, EC 4.1.1.7). Catalysed by benzoylformate decarboxylase: mdlC (PST05_14150), mdlC (PST05_15425).
* alpha-Oxo-benzeneacetic acid => Benzaldehyde. alpha-Oxo-benzeneacetic acid <=> Benzaldehyde + CO2 (R01764, EC 4.1.1.7). Catalysed by benzoylformate decarboxylase: mdlC.
* Benzonitrile => Benzamide. Benzonitrile + H2O <=> Benzamide (R05596, EC 4.2.1.84). Catalysed by nitrile hydratase subunit alpha: nthA (PST05_01830); nitrile hydratase subunit beta: nthB (PST05_01835).
